Vitamin B2 metabolism in Lactobacillus iners DSM 13335
Subsystem of AGORA 1.03 Lactobacillus iners DSM 13335, a genome-scale metabolic model of Lactobacillus iners DSM 13335. It holds 6 reactions and 6 genes.

- 2,5-Diamino-6-hydroxy-4-(5-phosphoribosylamino)-pyrimidine + H2O + H+ → 5-Amino-6-(5-phosphoribosylamino)uracil + Ammonium in the cytosol. diaminohydroxyphosphoribosylaminopyrimidine deaminase, encoded by g.2008.peg.994.
- 4 Fe2+ + 4 H+ + O2 → 4 Fe3+ + 2 H2O in the cytosol. Ferroxidase (EC 1.16.3.1), encoded by g.2008.peg.142.
- H+ + NADH + Riboflavin → NAD+ + Reduced riboflavin in the cytosol. flavin reductase (NAD) (EC 1.5.1.36, 1.5.1.41), encoded by g.2008.peg.237.
- ATP + GTP → AMP + Guanosine 3-diphosphate 5-triphosphate + H+ in the cytosol. GTP diphosphokinase (EC 2.7.6.5), encoded by g.2008.peg.103 or g.2008.peg.736.
- ATP + Riboflavin → ADP + FMN + H+ in the cytosol. Riboflavin Kinase (EC 2.7.1.26), encoded by 525328.4.peg.306.
- ATP + FMN + H+ → FAD + Diphosphate in the cytosol. FMN Adenylyltransferase (EC 2.7.7.2), encoded by 525328.4.peg.306.